One subsystem of Cecum.out.p_ctg.gfa.seq.fa.len.circular.fa.085 (ParkinsonLab/ChickenGIT_modeling), a genome-scale metabolic model of an organism or community that the file does not name: 15 reactions and 4 genes.

1. ATP phosphohydrolase (protein-secreting), EC 7.6.2.2, 3.6.3.44
   H2O + ATP -> Phosphate + H+ + ADP  (cytosol)
   Genes: Cecum_out_p_ctg_gfa_seq_fa_len_circular__271042_272784 or Cecum_out_p_ctg_gfa_seq_fa_len_circular__41394_42107
   KEGG R00086; MetaNetX MNXR96131

2. CDP-glycerol:poly(glycerophosphate) glycerophosphotransferase, EC 2.7.8.12
   45 CDPglycerol + N-Acetyl-beta-D-mannosaminyl-1,4-N-acetyl-D- glucosaminyldiphosphoundecaprenol <-> 45 H+ + 45 CMP + Prenol-45n teichoic acid  (cytosol)
   Genes: Cecum_out_p_ctg_gfa_seq_fa_len_circular__203105_204268

3. Teichoic acid (unsubstituted) export, EC 7.5.2.4, 3.6.3.40
   Prenol-45n teichoic acid + Peptidoglycan polymer (n-1 subunits) <-> H+ + Undecaprenylphosphate + glycerol teichoic acid (n=45), linked, unsubstituted  (cytosol)
   Genes: Cecum_out_p_ctg_gfa_seq_fa_len_circular__41394_42107

4. UDP-N-acetyl-D-glucosamine:undecaprenyl-phosphate N-acetyl-D-glucosamine phosphotransferase, EC 2.7.8.33
   UDP-N-acetylglucosamine + Undecaprenylphosphate <-> UMP + Undecaprenyl diphospho N-acetyl-glucosamine  (cytosol)
   Genes: Cecum_out_p_ctg_gfa_seq_fa_len_circular__1074875_1075723

5. Teichoic acid (glucose substituted) export, EC 7.5.2.4, 3.6.3.40
   Peptidoglycan polymer (n-1 subunits) + Prenol-45n teichoic acid-glucose substituted <-> H+ + Undecaprenylphosphate + glycerol teichoic acid (n=45), linked, glucose substituted  (cytosol)
   Genes: Cecum_out_p_ctg_gfa_seq_fa_len_circular__41394_42107

6. Teichoic acid (D-alanine substituted) export, EC 7.5.2.4, 3.6.3.40
   Peptidoglycan polymer (n-1 subunits) + Prenol-45n teichoic acid-alanine substituted <-> H+ + Undecaprenylphosphate + glycerol teichoic acid (n=45), linked, D-ala substituted  (cytosol)
   Genes: Cecum_out_p_ctg_gfa_seq_fa_len_circular__41394_42107

7. palmitoyl-lipoteichoic acid synthesis (n=24), linked, unsubstituted, EC 2.7.8.12
   24 CDPglycerol + Diglucosyl-1,2 dipalmitoylglycerol <-> 24 H+ + 24 CMP + Palmitoyllipoteichoic acid (n=24), linked, unsubstituted  (cytosol)
   Genes: Cecum_out_p_ctg_gfa_seq_fa_len_circular__203105_204268

8. myristoyl-lipoteichoic acid synthesis (n=24), linked, unsubstituted, EC 2.7.8.12
   24 CDPglycerol + Diglucosyl-1,2 dimyristoylglycerol <-> 24 H+ + 24 CMP + Myristoyllipoteichoic acid (n=24), linked, unsubstituted  (cytosol)
   Genes: Cecum_out_p_ctg_gfa_seq_fa_len_circular__203105_204268

9. stearoyl-lipoteichoic acid synthesis (n=24), linked, unsubstituted, EC 2.7.8.12
   24 CDPglycerol + Diglucosyl-1,2 distearoylglycerol <-> 24 H+ + 24 CMP + Stearoyllipoteichoic acid (n=24), linked, unsubstituted  (cytosol)
   Genes: Cecum_out_p_ctg_gfa_seq_fa_len_circular__203105_204268

10. isoheptadecanoyl-lipoteichoic acid synthesis (n=24), linked, unsubstituted, EC 2.7.8.12
   24 CDPglycerol + Diglucosyl-1,2 diisoheptadecanoylglycerol <-> 24 H+ + 24 CMP + Isoheptadecanoyllipoteichoic acid (n=24), linked, unsubstituted  (cytosol)
   Genes: Cecum_out_p_ctg_gfa_seq_fa_len_circular__203105_204268

11. anteisoheptadecanoyl-lipoteichoic acid synthesis (n=24), linked, unsubstituted, EC 2.7.8.12
   24 CDPglycerol + Diglucosyl-1,2 dianteisoheptadecanoylglycerol <-> 24 H+ + 24 CMP + Anteisoheptadecanoyllipoteichoic acid (n=24), linked, unsubstituted  (cytosol)
   Genes: Cecum_out_p_ctg_gfa_seq_fa_len_circular__203105_204268

12. isotetradecanoyl-lipoteichoic acid synthesis (n=24), linked, unsubstituted, EC 2.7.8.12
   24 CDPglycerol + Diglucosyl-1,2 diisotetradecanoylglycerol <-> 24 H+ + 24 CMP + Isotetradecanoyllipoteichoic acid (n=24), linked, unsubstituted  (cytosol)
   Genes: Cecum_out_p_ctg_gfa_seq_fa_len_circular__203105_204268

13. isopentadecanoyl-lipoteichoic acid synthesis (n=24), linked, unsubstituted, EC 2.7.8.12
   24 CDPglycerol + Diglucosyl-1,2 diisopentadecanoylglycerol <-> 24 H+ + 24 CMP + Isopentadecanoyllipoteichoic acid (n=24), linked, unsubstituted  (cytosol)
   Genes: Cecum_out_p_ctg_gfa_seq_fa_len_circular__203105_204268

14. anteisopentadecanoyl-lipoteichoic acid synthesis (n=24), linked, unsubstituted, EC 2.7.8.12
   24 CDPglycerol + Diglucosyl-1,2 dianteisopentadecanoylglycerol <-> 24 H+ + 24 CMP + Anteisopentadecanoyllipoteichoic acid (n=24), linked, unsubstituted  (cytosol)
   Genes: Cecum_out_p_ctg_gfa_seq_fa_len_circular__203105_204268

15. isohexadecanoyl-lipoteichoic acid synthesis (n=24), linked, unsubstituted, EC 2.7.8.12
   24 CDPglycerol + Diglucosyl-1,2 diisohexadecanoylglycerol <-> 24 H+ + 24 CMP + Isohexadecanoyllipoteichoic acid (n=24), linked, unsubstituted  (cytosol)
   Genes: Cecum_out_p_ctg_gfa_seq_fa_len_circular__203105_204268

Subsystem: poly(glycerol phosphate) wall teichoic acid biosynthesis